AGORA2 Clostridium clostridioforme CM201: genome-scale metabolic model of Clostridium clostridioforme CM201 (version 2.01)
AGORA2 reconstructs the metabolism of human-associated microbes: drafts from KBase/ModelSEED refined with the DEMETER pipeline (Heinken et al. 2023, PMID 36658342).

The model has 2168 reactions, 1808 metabolites and 1358 genes. Metabolites by compartment: cytosol 1322, extracellular space 486.

Subsystems (reactions, genes):
- Transport, extracellular: 503, 305
- Exchange/demand reaction: 497, 119
- Drug metabolism: 174, 6
- Glycerophospholipid metabolism: 121, 29
- Fatty acid synthesis: 98, 17
- Nucleotide interconversion: 57, 58
- Cell wall biosynthesis: 49, 26
- Glycolysis/gluconeogenesis: 33, 64
- Vitamin B12 metabolism: 31, 38
- Valine, leucine, and isoleucine metabolism: 28, 27
- Pyruvate metabolism: 24, 38
- Pyrimidine synthesis: 23, 19
- Arginine and proline metabolism: 22, 36
- Starch and sucrose metabolism: 22, 30
- Pentose phosphate pathway: 22, 63
- NAD metabolism: 20, 20
- Folate metabolism: 20, 20
- Pentose and glucuronate interconversions: 18, 33
- Aminosugar metabolism: 18, 25
- Methionine and cysteine metabolism: 18, 42
- Peptide metabolism: 18, 5
- Pyrimidine catabolism: 18, 15
- Glycine, serine, alanine, and threonine metabolism: 17, 44
- Fructose and mannose metabolism: 17, 30
- Citric acid cycle: 15, 18
- Terpenoid backbone biosynthesis: 14, 10
- Thiamine metabolism: 12, 17
- Ubiquinone and other terpenoid-quinone biosynthesis: 12, 1
- Vitamin B2 metabolism: 12, 17
- Purine catabolism: 11, 23
- Tryptophan metabolism: 11, 17
- Purine synthesis: 11, 11
- Histidine metabolism: 11, 11
- Phenylalanine metabolism: 11, 20
- CoA synthesis: 10, 10
- Alanine and aspartate metabolism: 10, 22
- Glyoxylate and dicarboxylate metabolism: 10, 13
- Lysine metabolism: 9, 18
- Vitamin B6 metabolism: 9, 19
- Glutamate metabolism: 9, 27
- Propanoate metabolism: 8, 15
- Fatty acid oxidation: 8, 7
- Galactose metabolism: 8, 14
- Tyrosine metabolism: 7, 19
- Urea cycle: 7, 11
- Reactions with no subsystem: 7, 31
- Inositol phosphate metabolism: 6, 3
- Butanoate metabolism: 6, 10
- Plant polysaccharide degradation: 5, 13
- Nucleotide salvage pathway: 4, 3
- Bile acid metabolism: 4, 1
- Lipopolysaccharide biosynthesis: 4, 7
- Unassigned: 4, 7
- Glutathione metabolism: 3, 6
- Heme synthesis: 3, 3
- Cholesterol metabolism: 3, 2
- Ascorbate and aldarate metabolism: 3, 6
- Nitrogen metabolism: 3, 3
- Sulfur metabolism: 3, 10
- Biotin metabolism: 2, 9
- Others: 2, 1
- Nucleotide sugar metabolism: 2, 4
- Squalene and cholesterol synthesis: 2, 3
- Naphthalene degradation: 2, 3
- ROS detoxification: 2, 4
- Aminobenzoate degradation: 1, 1
- Methane metabolism: 1, 2
- Beta-alanine metabolism: 1, 1
- Benzoate degradation: 1, 2
- Heparan sulfate degradation: 1, 2
- tRNA Charging: 1, 1
- Taurine and hypotaurine metabolism: 1, 1
- O-glycan degradation: 1, 3
- Oxidative phosphorylation: 1, 1
- Vitamin A metabolism: 1, 5
- Lipoate metabolism: 1, 1
- Carbon fixation in photosynthetic organisms: 1, 2
- Biosynthesis of siderophore group nonribosomal peptides: 1, 1
- Selenoamino acid metabolism: 1, 2
- Bile acid synthesis: 1, 5

Biomass reaction biomass201: 0.0079397 10-Formyltetrahydrofolate + 0.0079397 2-Demethylmenaquinone 8 + 0.0079397 5-Methyltetrahydrofolate + 0.0079397 acyl carrier protein + 0.0018061 Peptidoglycan polymer (n subunits) + 0.0079397 Adenosylcobalamin + 0.0018061 Anteisoheptadecanoyllipoteichoic acid (n=24), linked, unsubstituted + 0.0018061 Anteisoheptadecanoyllipoteichoic acid (n=24), linked, N-acetyl-D-glucosamine + 0.0018061 Anteisoheptadecanoyllipoteichoic acid (n=24), linked, D-alanine substituted + 0.0018061 Anteisoheptadecanoyllipoteichoic acid (n=24), linked, glucose substituted + 0.26756 L-alanine + 0.0079397 S-Adenosyl-L-methionine + 0.1934 L-arginine + 0.14833 L-asparagine + 0.14833 L-aspartate + 41.2914 ATP + 0.0079397 calcium(2+) + 0.0079397 Chloride + 0.0085871 cardiolipin (tetraoctadecanoyl, n-C18:0) + 0.0085871 cardiolipin (14-methyl-hexadecanoyl, anteiso-C17) + 0.0085871 cardiolipin (15-methyl-hexadecanoyl, iso-C17) + 0.0079397 Coenzyme A + 0.0079397 Co2+ + 0.026124 CTP + 0.0079397 Cu2+ + 0.056954 L-cysteine + 0.013663 dATP + 0.013211 dCTP + 0.013211 dGTP + DNA replication + 0.013663 dTTP + 0.0079397 Flavin adenine dinucleotide oxidized + 0.0079397 Fe2+ + 0.0079397 Fe3+ + 0.26101 L-glutamine + 0.26101 L-glutamate + 0.40933 Glycine + 0.0018061 glycerol teichoic acid (n=45), linked, unsubstituted + 0.0018061 glycerol teichoic acid (n=45), linked, D-ala substituted + 0.0018061 glycerol teichoic acid (n=45), linked, glucose substituted + 0.0079397 Reduced glutathione + 0.042403 GTP + 41.257 proton + 0.081948 L-histidine + 0.0018061 Isoheptadecanoyllipoteichoic acid (n=24), linked, unsubstituted + 0.0018061 Isoheptadecanoyllipoteichoic acid (n=24), linked, N-acetyl-D-glucosamine + 0.0018061 Isoheptadecanoyllipoteichoic acid (n=24), linked, D-alanine substituted + 0.0018061 Isoheptadecanoyllipoteichoic acid (n=24), linked, glucose substituted + 0.27043 L-isoleucine + 0.0079397 potassium + 0.34746 L-leucine + 0.3237 L-lysine + 0.1135 L-methionine + 0.0079397 magnesium + 0.0079397 Mn2+ + 0.0079397 Menaquinone 8 + 0.0079397 Nicotinamide adenine dinucleotide + 0.0079397 Nicotinamide adenine dinucleotide phosphate + 0.0085871 phosphatidylethanolamine (dioctadecanoyl, n-C18:0) + 0.0085871 Phosphatidylethanolamine (14-methyl-hexadecanoyl, anteiso-C17) + 0.0085871 Phosphatidylethanolamine (15-methyl-hexadecanoyl, iso-C17) + 0.0085871 Phosphatidylglycerol (dioctadecanoyl, n-C18:0) + 0.0085871 Phosphatidylglycerol (14-methyl-hexadecanoyl, anteiso-C17) + 0.0085871 Phosphatidylglycerol (15-methyl-hexadecanoyl, iso-C17) + 0.17619 L-phenylalanine + 0.0079397 Protoheme + 0.16103 L-proline + Protein biosynthesis + 0.0079397 Putrescine + 0.0079397 Pyridoxal 5-phosphate + 0.0079397 Ubiquinone-8 + 0.0079397 Riboflavin + RNA transcription + 0.21675 L-serine + 0.0079397 Siroheme + 0.0079397 sulfate + 0.0079397 Spermidine + 0.0018061 Stearoyllipoteichoic acid (n=24), linked, unsubstituted + 0.0018061 Stearoyllipoteichoic acid (n=24), linked, N-acetyl-D-glucosamine + 0.0018061 Stearoyllipoteichoic acid (n=24), linked, D-alanine substituted + 0.0018061 Stearoyllipoteichoic acid (n=24), linked, glucose substituted + 0.0018061 minor teichoic acid (acetylgalactosamine glucose phosphate, n=30) + 0.0079397 5,6,7,8-Tetrahydrofolate + 0.0079397 Thiamine diphosphate + 0.18684 L-threonine + 0.054496 L-tryptophan + 0.11104 L-tyrosine + 0.0018061 Undecaprenyl diphosphate + 0.001806 UDP-D-glucuronate + 0.028225 UTP + 0.30772 L-valine + 0.0079397 Zinc => 0.0072242 Peptidoglycan polymer (n-1 subunits) + 41.257 ADP + 0.0079397 apoprotein + Produced biomass + 0.0079397 Cobinamide + 0.0079397 5,6-Dimethylbenzimidazole + 45.354 Water + 41.2491 hydrogenphosphate + 0.18489 Diphosphate